# Cardiolipin Biosynthesis CL(i-14:0/18:2(9Z,11Z)/i-22:0/23:0) (SMP0242347, PW244099)

Organism: Homo sapiens
Category: Metabolite Pathway / Metabolic

## Description
Cardiolipin (CL) is an important component of the inner mitochondrial membrane where it constitutes about 20% of the total lipid composition. It is essential for the optimal function of numerous enzymes that are involved in mitochondrial energy metabolism (Wikipedia). Cardiolipin biosynthesis occurs mainly in the mitochondria, but there also exists an alternative synthesis route for CDP-diacylglycerol that takes place in the endoplasmic reticulum. This second route may supplement this pathway. All membrane-localized enzymes are coloured dark green in the image. First, dihydroxyacetone phosphate (or glycerone phosphate) from glycolysis is used by the cytosolic enzyme glycerol-3-phosphate dehydrogenase [NAD(+)] to synthesize sn-glycerol 3-phosphate. Second, the mitochondrial outer membrane enzyme glycerol-3-phosphate acyltransferase esterifies an acyl-group to the sn-1 position of sn-glycerol 3-phosphate to form 1-acyl-sn-glycerol 3-phosphate (lysophosphatidic acid or LPA). Third, the enzyme 1-acyl-sn-glycerol-3-phosphate acyltransferase converts LPA into phosphatidic acid (PA or 1,2-diacyl-sn-glycerol 3-phosphate) by esterifying an acyl-group to the sn-2 position of the glycerol backbone. PA is then transferred to the inner mitochondrial membrane to continue cardiolipin synthesis. Fourth, magnesium-dependent phosphatidate cytidylyltransferase catalyzes the conversion of PA into CDP-diacylglycerol. Fifth, CDP-diacylglycerol--glycerol-3-phosphate 3-phosphatidyltransferase synthesizes phosphatidylglycerophosphate (PGP). Sixth, phosphatidylglycerophosphatase and protein-tyrosine phosphatase dephosphorylates PGP to form phosphatidylglycerol (PG). Last, cardiolipin synthase catalyzes the synthesis of cardiolipin by transferring a phosphatidyl group from a second CDP-diacylglycerol to PG. It requires a divalent metal cation cofactor.

## Reactions among these elements
1. Dihydroxyacetone phosphate + NADH => Glycerol 3-phosphate + NAD; enzyme: Glycerol-3-phosphate dehydrogenase [NAD(+)], cytoplasmic (GPD1)
2. Isotetradecanoyl-CoA + Glycerol 3-phosphate => Coenzyme A + LysoPA(i-14:0/0:0); enzyme: Glycerol-3-phosphate acyltransferase (GPAM)

## Proteins
Glycerol-3-phosphate dehydrogenase [NAD(+)], cytoplasmic (GPD1, P21695); 1-Acyl-sn-glycerol-3-phosphate acyltransferase epsilon (AGPAT5, Q9NUQ2); Phosphatidate cytidylyltransferase 2 (CDS2, O95674); CDP-diacylglycerol--glycerol-3-phosphate 3-phosphatidyltransferase, mitochondrial (PGS1, Q32NB8); Phosphatidylglycerophosphatase and protein-tyrosine phosphatase 1 (PTPMT1, Q8WUK0); Cardiolipin synthase (CRLS1, Q9UJA2); Glycerol-3-phosphate acyltransferase

## Genes in the diagram
GPAM

## Metabolites
(9Z,11Z)-Octadecadienoyl-CoA; CDP-DG(i-14:0/18:2(9Z,11Z)); Coenzyme A; Cytidine monophosphate; Cytidine triphosphate; Dihydroxyacetone phosphate; Glycerol 3-phosphate; Hydrogen Ion; Isotetradecanoyl-CoA; LysoPA(i-14:0/0:0); NAD; NADH; PG(16:0/16:0); Phosphate; Pyrophosphate; Water

## References
PMID 16678169, PMID 21173190, PMID 22409430, PMID 18238778, PMID 16460752, PMID 24549054, PMID 7772607, PMID 14702039, PMID 17974005